KBase model GCF_001314325.1: Valine, leucine and isoleucine biosynthesis
Organism: Sphingopyxis macrogoltabida
9 reactions and 12 genes.
The model file names no subsystems; reactions are grouped by the subsystem or pathway that their identifiers have in BiGG, VMH, KEGG or MetaCyc, so a group may be only a fragment of its pathway.

1. acetyl-CoA:3-methyl-2-oxobutanoate C-acetyltransferase (thioester-hydrolysing, carboxymethyl-forming) (rxn00902_c0), EC 2.3.3.13, 4.1.3.12
   H2O + Acetyl-CoA + 3-Methyl-2-oxobutanoate => CoA + H+ + 2-Isopropylmalate  (cytosol)
   Genes: LH19_RS12370

2. 2-Isopropylmalate hydro-lyase (rxn02789_c0), EC 4.2.1.33
   2-Isopropylmalate <=> H2O + 2-Isopropylmaleate  (cytosol)
   Genes: (LH19_RS13330 and LH19_RS01945 and LH19_RS04405) or (LH19_RS01940 and LH19_RS04400 and LH19_RS13335) or (LH19_RS13330 and LH19_RS01940 and LH19_RS01945 and LH19_RS04405 and LH19_RS13335 and LH19_RS04400)

3. 3-Isopropylmalate hydro-lyase (rxn02811_c0), EC 4.2.1.33
   3-Isopropylmalate <=> H2O + 2-Isopropylmaleate  (cytosol)
   Genes: (LH19_RS13330 and LH19_RS01945 and LH19_RS04405) or (LH19_RS01940 and LH19_RS04400 and LH19_RS13335) or (LH19_RS13330 and LH19_RS01940 and LH19_RS01945 and LH19_RS04405 and LH19_RS13335 and LH19_RS04400)

4. (S)-2-Aceto-2-hydroxybutanoate:NADP+ oxidoreductase (isomerizing) (rxn03436_c0), EC 1.1.1.86, 5.4.99.3
   2-Aceto-2-hydroxybutanoate <=> (R)-3-Hydroxy-3-methyl-2-oxopentanoate  (cytosol)
   Genes: LH19_RS12320

5. (R)-2,3-Dihydroxy-3-methylpentanoate:NADP+ oxidoreductase (isomerizing) (rxn03435_c0), EC 1.1.1.86
   NADP + 2,3-Dihydroxy-3-methylvalerate <=> NADPH + H+ + (R)-3-Hydroxy-3-methyl-2-oxopentanoate  (cytosol)
   Genes: LH19_RS12320

6. 3-Isopropylmalate:NAD+ oxidoreductase (rxn03062_c0), EC 1.1.1.85
   NAD + 3-Isopropylmalate <=> NADH + H+ + 2-isopropyl-3-oxosuccinate  (cytosol)
   Genes: LH19_RS09115

7. L-Isoleucine:NAD+ oxidoreductase(deaminating) (rxn01573_c0), EC 1.4.1.9
   H2O + NAD + L-Isoleucine <=> NADH + NH3 + H+ + 3MOP  (cytosol)
   Genes: LH19_RS12485 and LH19_RS13390

8. (R)-2,3-Dihydroxy-3-methylpentanoate hydro-lyase (rxn03437_c0), EC 4.2.1.9
   2,3-Dihydroxy-3-methylvalerate => H2O + 3MOP  (cytosol)
   Genes: LH19_RS07570

9. (R)-2,3-Dihydroxy-3-methylbutanoate:NADP+ oxidoreductase (isomerizing) (rxn03068_c0), EC 1.1.1.86
   NADP + 2,3-Dihydroxy-isovalerate <=> NADPH + H+ + 2-Oxo-3-hydroxyisovalerate  (cytosol)
   Genes: LH19_RS12320